Oxidative Phosphorylation in an organism or community that the file does not name
Subsystem of 166 (SBRG/bigg_models), a genome-scale metabolic model of an organism or community that the file does not name. It holds 50 reactions and 93 genes.

- ADP [cytosol] + Phosphate [cytosol] + 4 H+ [periplasm] ⇌ 3 H+ [cytosol] + H2O [cytosol] + ATP [cytosol]. ATP synthase (four protons for one ATP) (periplasm) (EC 3.6.3.14), encoded by ((UM146_18870 and UM146_18875 and UM146_18880) and (UM146_18845 and UM146_18850 and UM146_18855 and UM146_18860 and UM146_18865) and UM146_18885) or ((UM146_18870 and UM146_18875 and UM146_18880) and (UM146_18845 and UM146_18850 and UM146_18855 and UM146_18860 and UM146_18865)).
- L-Carnitine + gamma-butyrobetainyl-CoA ⇌ L-Carnitinyl-CoA + gamma-butyrobetaine in the cytosol. Gamma-butyrobetainyl-CoA: carnitine CoA transferase (EC 2.8.3.21), encoded by UM146_22970.
- L-Carnitinyl-CoA ⇌ D-carnitinyl-CoA in the cytosol. Carnitine-CoA racemase (EC 5.1.1), encoded by UM146_22960.
- L-Carnitine + crotonobetainyl-CoA ⇌ crotonobetaine + L-Carnitinyl-CoA in the cytosol. Crotonobetainyl-CoA: carnitine CoA transferase (EC 2.8.3.21), encoded by UM146_22970.
- L-Carnitinyl-CoA ⇌ H2O + crotonobetainyl-CoA in the cytosol. Carnityl-CoA dehydratse (EC 4.2.1.149), encoded by UM146_22960.
- crotonobetaine + ATP + CoA → ADP + Phosphate + crotonobetainyl-CoA in the cytosol. Crotonobetaine-CoA Ligase, encoded by UM146_22965.
- CoA + L-Carnitine + ATP → ADP + Phosphate + L-Carnitinyl-CoA in the cytosol. Carnitine-CoA Ligase, encoded by UM146_22965.
- ATP + D-Carnitine + CoA → ADP + Phosphate + D-carnitinyl-CoA in the cytosol. D-Carnitine-CoA Ligase, encoded by UM146_22965.
- 2 H+ [cytosol] + 0.5 O2 [cytosol] + Ubiquinol-8 [cytosol] → H2O [cytosol] + Ubiquinone-8 [cytosol] + 2 H+ [periplasm]. Cytochrome oxidase bd (ubiquinol-8: 2 protons) (periplasm), encoded by UM146_12690 and UM146_12685.
- 4 H+ [cytosol] + 0.5 O2 [cytosol] + Ubiquinol-8 [cytosol] → Ubiquinone-8 [cytosol] + H2O [cytosol] + 4 H+ [periplasm]. Cytochrome oxidase bo3 (ubiquinol-8: 4 protons) (periplasm), encoded by UM146_15215 and UM146_15210 and UM146_15205 and UM146_15200.
- 2 H+ [cytosol] + Ubiquinone-8 [cytosol] + Formate [periplasm] → CO2 [periplasm] + Ubiquinol-8 [cytosol] + H+ [periplasm]. Formate dehydrogenase (quinone-8) (periplasm), encoded by (UM146_19690 and UM146_19695 and UM146_09665) or (UM146_09665 and UM146_09660 and UM146_09655).
- Glycerol 3-phosphate + Ubiquinone-8 → Ubiquinol-8 + Dihydroxyacetone phosphate in the cytosol. Glycerol-3-phosphate dehydrogenase (ubiquinone-8), encoded by (UM146_05605 and UM146_05600 and UM146_05595) or UM146_17185.
- H2O [periplasm] + D-Glucose [periplasm] + Ubiquinone-8 [cytosol] → D-Gluconate [periplasm] + Ubiquinol-8 [cytosol] + H+ [periplasm]. Glucose dehydrogenase (ubiquinone-8 as acceptor) (periplasm), encoded by UM146_23425 or UM146_13465.
- 2 H+ [cytosol] + H2 [cytosol] + Ubiquinone-8 [cytosol] → Ubiquinol-8 [cytosol] + 2 H+ [periplasm]. Hydrogenase (ubiquinone-8: 2 protons) (periplasm), encoded by (UM146_12720 and UM146_12715 and UM146_12710) or (UM146_01385 and UM146_01380 and UM146_01375 and UM146_01370) or (UM146_02985 and UM146_02980 and UM146_02975 and UM146_02970 and UM146_02965 and UM146_02960).
- Ubiquinone-8 + L-Lactate → Pyruvate + Ubiquinol-8 in the cytosol. L-LACD2, encoded by UM146_18190 or (UM146_15790 and UM146_15785 and UM146_15780).
- H2O + Pyruvate + Ubiquinone-8 → Acetate + Ubiquinol-8 + CO2 in the cytosol. Pyruvate oxidase, encoded by UM146_13295.
- D-Lactate + Ubiquinone-8 → Pyruvate + Ubiquinol-8 in the cytosol. D-lactate dehydrogenase, encoded by UM146_06120.
- 4 H+ [cytosol] + NADH [cytosol] + Ubiquinone-8 [cytosol] → Ubiquinol-8 [cytosol] + NAD+ [cytosol] + 3 H+ [periplasm]. NADH dehydrogenase (ubiquinone-8 & 3 protons) (periplasm) (EC 1.6.5.3), encoded by UM146_05435 and UM146_05430 and UM146_05425 and UM146_05420 and UM146_05415 and UM146_05410 and UM146_05405 and UM146_05400 and UM146_05395 and UM146_05390 and UM146_05385 and UM146_05380 and UM146_05375.
- H+ + NADH + Ubiquinone-8 → Ubiquinol-8 + NAD+ in the cytosol. NADH dehydrogenase (ubiquinone-8 ), encoded by UM146_11780.
- H+ + Ubiquinone-8 + NADPH → Ubiquinol-8 + NADP+ in the cytosol. NADPH Quinone Reductase (Ubiquinone-8), encoded by UM146_01195.
- NAD+ + NADPH → NADP+ + NADH in the cytosol. NAD transhydrogenase (EC 1.6.1.1, 1.6.1.2, 1.6.1.3), encoded by UM146_20075 or (UM146_09155 and UM146_09150).
- 2 H+ [cytosol] + Ubiquinol-8 [cytosol] + Nitrate [cytosol] → Nitrite [cytosol] + Ubiquinone-8 [cytosol] + H2O [cytosol] + 2 H+ [periplasm]. Nitrate reductase (Ubiquinol-8) (periplasm), encoded by (UM146_09700 and UM146_09695 and UM146_09690 and UM146_09685) or (UM146_10935 and UM146_10930 and UM146_10925 and UM146_10920).
- 5 H+ + Nitrite + 3 NADH → Ammonium + 3 NAD+ + 2 H2O in the cytosol. Nitrite Reductase (NADH) (EC 1.7.1.15, 1.7.1.4), encoded by UM146_16910 and UM146_16915.
- ATP + Diphosphate ⇌ ADP + Inorganic triphosphate in the cytosol. PPK2r, encoded by UM146_04220.
- ATP + Phosphate ⇌ Diphosphate + ADP in the cytosol. PPKr, encoded by UM146_04220.
- 2 O2 + Ubiquinol-8 → 2 H+ + 2 Superoxide anion + Ubiquinone-8 in the cytosol. Quinol monooxygenase (Ubiquinol-8), encoded by UM146_01190.
- Ubiquinone-8 + Succinate → Ubiquinol-8 + Fumarate in the cytosol. Succinate dehydrogenase (irreversible), encoded by UM146_14015 and UM146_14010 and UM146_14005 and UM146_14000.
- NADP+ [cytosol] + NADH [cytosol] + 2 H+ [periplasm] → 2 H+ [cytosol] + NAD+ [cytosol] + NADPH [cytosol]. NAD(P) transhydrogenase (periplasm) (EC 1.6.1.1), encoded by UM146_09155 and UM146_09150.
- H+ + NADPH + Oxidized thioredoxin → Reduced thioredoxin + NADP+ in the cytosol. Thioredoxin reductase (NADPH) (EC 1.6.4.5, 1.8.1.9), encoded by (UM146_19040 and UM146_13095) or (UM146_13095 and UM146_03805).
- 2 H+ [cytosol] + 0.5 O2 [cytosol] + Menaquinol 8 [cytosol] → Menaquinone 8 [cytosol] + H2O [cytosol] + 2 H+ [periplasm]. Cytochrome oxidase bd (menaquinol-8: 2 protons) (periplasm), encoded by UM146_12690 and UM146_12685.
- 2 H+ [cytosol] + Menaquinone 8 [cytosol] + Formate [periplasm] → Menaquinol 8 [cytosol] + CO2 [periplasm] + H+ [periplasm]. Formate Dehydrogenase (menaquinone-8) (periplasm), encoded by (UM146_09665 and UM146_09660 and UM146_09655) or (UM146_19690 and UM146_19695 and UM146_09665).
- Dimethyl sulfoxide + Menaquinol 8 → Menaquinone 8 + H2O + Dimethyl sulfide in the cytosol. Dimethyl sulfoxide reductase (Menaquinol 8), encoded by ynfE and UM146_09225 and UM146_09220 and UM146_09215.
- Glycerol 3-phosphate + Menaquinone 8 → Menaquinol 8 + Dihydroxyacetone phosphate in the cytosol. Glycerol-3-phosphate dehydrogenase (menaquinone-8), encoded by UM146_05605 and UM146_05600 and UM146_05595.
- Dimethyl sulfoxide [periplasm] + Menaquinol 8 [cytosol] → Dimethyl sulfide [periplasm] + H2O [periplasm] + Menaquinone 8 [cytosol]. Dimethyl sulfoxide reductase (Menaquinol 8) (periplasm), encoded by UM146_07795 and UM146_07790.
- Menaquinone 8 [cytosol] + 2 H+ [cytosol] + H2 [cytosol] → Menaquinol 8 [cytosol] + 2 H+ [periplasm]. Hydrogenase (menaquinone8: 2 protons) (periplasm), encoded by (UM146_12720 and UM146_12715 and UM146_12710) or (UM146_01385 and UM146_01380 and UM146_01375 and UM146_01370).
- 2 H+ [cytosol] + Nitrate [cytosol] + Menaquinol 8 [cytosol] → Menaquinone 8 [cytosol] + H2O [cytosol] + 2 H+ [periplasm] + Nitrite [cytosol]. Nitrate reductase (Menaquinol-8) (periplasm), encoded by (UM146_09700 and UM146_09695 and UM146_09690 and UM146_09685) or (UM146_10935 and UM146_10930 and UM146_10925 and UM146_10920).
- Menaquinone 8 + L-Lactate → Menaquinol 8 + Pyruvate in the cytosol. L-LACD3, encoded by UM146_18190 or (UM146_15790 and UM146_15785 and UM146_15780).
- Menaquinol 8 + 2 O2 → Menaquinone 8 + 2 H+ + 2 Superoxide anion in the cytosol. Quinol monooxygenase (menaquinol 8), encoded by UM146_01190.
- H+ + Menaquinone 8 + NADH → NAD+ + Menaquinol 8 in the cytosol. NADH dehydrogenase (menaquinone-8 & 0 protons), encoded by UM146_11780.
- H+ + Trimethylamine N-oxide + Menaquinol 8 → Menaquinone 8 + trimethylamine + H2O in the cytosol. Trimethylamine N-oxide reductase (menaquinol 8), encoded by ynfE and UM146_09225 and UM146_09220 and UM146_09215.
- 4 H+ [cytosol] + Menaquinone 8 [cytosol] + NADH [cytosol] → NAD+ [cytosol] + 3 H+ [periplasm] + Menaquinol 8 [cytosol]. NADH dehydrogenase (menaquinone-8 & 3 protons) (periplasm) (EC 1.6.5.3), encoded by UM146_05435 and UM146_05430 and UM146_05425 and UM146_05420 and UM146_05415 and UM146_05410 and UM146_05405 and UM146_05400 and UM146_05395 and UM146_05390 and UM146_05385 and UM146_05380 and UM146_05375.
- Trimethylamine N-oxide [periplasm] + H+ [periplasm] + Menaquinol 8 [cytosol] → Menaquinone 8 [cytosol] + H2O [periplasm] + trimethylamine [periplasm]. Trimethylamine N-oxide reductase (menaquinol 8) (periplasm), encoded by (UM146_12630 and UM146_12625) or (UM146_07795 and UM146_07790).
- Menaquinone 8 + H+ + NADPH → NADP+ + Menaquinol 8 in the cytosol. NADPH Quinone Reductase (Menaquinone-8), encoded by UM146_01195.
- Dimethyl sulfoxide [periplasm] + 2-Demethylmenaquinol 8 [cytosol] → Dimethyl sulfide [periplasm] + H2O [periplasm] + 2-Demethylmenaquinone 8 [cytosol]. Dimethyl sulfoxide reductase (Demethylmenaquinol 8) (periplasm), encoded by UM146_07795 and UM146_07790.
- Glycerol 3-phosphate + 2-Demethylmenaquinone 8 → 2-Demethylmenaquinol 8 + Dihydroxyacetone phosphate in the cytosol. Glycerol-3-phosphate dehydrogenase (demethylmenaquinone-8) (EC 1.1.99.5), encoded by UM146_05605 and UM146_05600 and UM146_05595.
- 2-Demethylmenaquinol 8 [cytosol] + H+ [periplasm] + Trimethylamine N-oxide [periplasm] → H2O [periplasm] + 2-Demethylmenaquinone 8 [cytosol] + trimethylamine [periplasm]. Trimethylamine N-oxide reductase (demethylmenaquinol 8) (periplasm), encoded by (UM146_12630 and UM146_12625) or (UM146_07795 and UM146_07790).
- 2 H+ [cytosol] + H2 [cytosol] + 2-Demethylmenaquinone 8 [cytosol] → 2-Demethylmenaquinol 8 [cytosol] + 2 H+ [periplasm]. Hydrogenase (Demethylmenaquinone-8: 2 protons) (periplasm) (EC 1.18.99.1), encoded by (UM146_12720 and UM146_12715 and UM146_12710) or (UM146_01385 and UM146_01380 and UM146_01375 and UM146_01370).
- 4 H+ [cytosol] + NADH [cytosol] + 2-Demethylmenaquinone 8 [cytosol] → NAD+ [cytosol] + 2-Demethylmenaquinol 8 [cytosol] + 3 H+ [periplasm]. NADH dehydrogenase (demethylmenaquinone-8 & 3 protons) (periplasm) (EC 1.6.5.3), encoded by UM146_05435 and UM146_05430 and UM146_05425 and UM146_05420 and UM146_05415 and UM146_05410 and UM146_05405 and UM146_05400 and UM146_05395 and UM146_05390 and UM146_05385 and UM146_05380 and UM146_05375.
- H+ + NADH + 2-Demethylmenaquinone 8 → NAD+ + 2-Demethylmenaquinol 8 in the cytosol. NADH dehydrogenase (demethylmenaquinone-8 & 0 protons), encoded by UM146_11780.
- H+ + NADPH + 2-Demethylmenaquinone 8 → NADP+ + 2-Demethylmenaquinol 8 in the cytosol. NADPH Quinone Reductase (2-Demethylmenaquinone-8), encoded by UM146_01195.

Genes: UM146_18870, UM146_18875, UM146_18880, UM146_18845, UM146_18850, UM146_18855, UM146_18860, UM146_18865, UM146_18885, UM146_22970, UM146_22965, UM146_22960, UM146_12690, UM146_12685, UM146_15215, UM146_15210, UM146_15205, UM146_15200, ynfE, UM146_09225, UM146_09220, UM146_09215, UM146_07795, UM146_07790, UM146_19690, UM146_19695, UM146_09665, UM146_09660, UM146_09655, UM146_05605, UM146_05600, UM146_05595, UM146_17185, UM146_23425, UM146_13465, UM146_12720, UM146_12715, UM146_12710, UM146_01385, UM146_01380, UM146_01375, UM146_01370, UM146_02985, UM146_02980, UM146_02975, UM146_02970, UM146_02965, UM146_02960, UM146_18190, UM146_15790, UM146_15785, UM146_15780, UM146_06120, UM146_11780, UM146_05435, UM146_05430, UM146_05425, UM146_05420, UM146_05415, UM146_05410, UM146_05405, UM146_05400, UM146_05395, UM146_05390, UM146_05385, UM146_05380, UM146_05375, UM146_01195, UM146_20075, UM146_09155, UM146_09150, UM146_09700, UM146_09695, UM146_09690, UM146_09685, UM146_10935, UM146_10930, UM146_10925, UM146_10920, UM146_16910, UM146_16915, UM146_13295, UM146_04220, UM146_01190, UM146_14015, UM146_14010, UM146_14005, UM146_14000, UM146_12630, UM146_12625, UM146_19040, UM146_13095, UM146_03805